lb-wt_stationary_phaseContext_Model (extrevaro/e-merlin): Alternate Carbon Metabolism
Organism: Pseudomonas putida KT2440
51 reactions and 79 genes.
The model file names no subsystems; reactions are grouped by the subsystem or pathway that their identifiers have in BiGG, VMH, KEGG or MetaCyc, so a group may be only a fragment of its pathway.

reaction | equation | compartment | EC | gene rule | PMID
ALLTAMH: Allantoate amidohydrolase | Allantoate + 2 H+ + 2 H2O => CO2 + 2 Ammonium + (-)-Ureidoglycolate | cytosol | 3.5.3.9 | PP_0614 or PP_3530 or PP_4034 | -
ARGDr: Arginine deiminase | L-Arginine + H2O => L-Citrulline + Ammonium | cytosol | 3.5.3.6 | PP_1001 | -
CYTDH: Cytidine hydrolase | Cytidine + H2O => Cytosine + D-Ribose | cytosol | 3.2.2.3, 3.2.2.8 | PP_2460 | -
RBK: Ribokinase | ATP C10H12N5O13P3 + D-Ribose => ADP C10H12N5O10P2 + H+ + Alpha-D-Ribose 5-phosphate | cytosol | 2.7.1.15 | PP_2458 | -
PPM: Phosphopentomutase | Alpha-D-Ribose 1-phosphate <=> Alpha-D-Ribose 5-phosphate | cytosol | 5.4.2, 5.4.2.2, 5.4.2.7 | PP_1777 or PP_5288 | -
GALCTD: Galactarate dehydratase | D-Galactarate => 5-Dehydro-4-deoxy-D-glucarate + H2O | cytosol | 4.2.1.42 | PP_3601 | -
GGGABAH: Gamma-glutamyl-gamma-aminobutyric acid hydrolase | Gamma-glutamyl-gamma aminobutyric acid + H2O => 4-Aminobutanoate + L-Glutamate | cytosol | 3.5.1.94 | PP_1842 or PP_2179 or PP_3598 or PP_5298 | -
GGPTRCS: Gamma glutamyl putrescine synthase | ATP C10H12N5O13P3 + L-Glutamate + Putrescine => ADP C10H12N5O10P2 + Gamma-glutamyl-putrescine + H+ + Phosphate | cytosol | 6.3.1.11 | PP_2178 or PP_3148 or PP_4399 or PP_4547 or PP_5183 or PP_5184 or PP_5299 | -
GGPTRCO: Gamma glutamyl putrescine oxidase | Gamma-glutamyl-putrescine + H2O + O2 => Gamma-glutamyl-gamma-butyraldehyde + Hydrogen peroxide + Ammonium | cytosol | - | PP_2448 or PP_3146 or PP_4020 or PP_4548 or PP_5273 | -
HPYRRx: Hydroxypyruvate reductase (NADH) | H+ + Hydroxypyruvate + Nicotinamide adenine dinucleotide - reduced <=> (R)-Glycerate + Nicotinamide adenine dinucleotide | cytosol | 1.1.1.26, 1.1.1.29, 1.1.1.81 | PP_0762 | -
TRSARr: Tartronate semialdehyde reductase | 2-Hydroxy-3-oxopropanoate + H+ + Nicotinamide adenine dinucleotide - reduced <=> (R)-Glycerate + Nicotinamide adenine dinucleotide | cytosol | 1.1.1, 1.1.1.60 | PP_4299 | -
GNK: Gluconokinase | ATP C10H12N5O13P3 + D-Gluconate => 6-Phospho-D-gluconate + ADP C10H12N5O10P2 + H+ | cytosol | 2.7.1.12 | PP_3416 | -
HPYRI: Hydroxypyruvate isomerase | Hydroxypyruvate <=> 2-Hydroxy-3-oxopropanoate | cytosol | 5.3.1.22 | PP_4298 | -
HPYRRy: Hydroxypyruvate reductase (NADPH) | H+ + Hydroxypyruvate + Nicotinamide adenine dinucleotide phosphate - reduced => (R)-Glycerate + Nicotinamide adenine dinucleotide phosphate | cytosol | 1.1.1, 1.1.1.79, 1.1.1.81 | PP_4300 | -
LCADi: Lactaldehyde dehydrogenase | L-Lactaldehyde + H2O + Nicotinamide adenine dinucleotide => 2 H+ + L-Lactate + Nicotinamide adenine dinucleotide - reduced | cytosol | 1.2.1.22 | PP_0545 or PP_2694 | -
MAN6PI: Mannose-6-phosphate isomerase | D-Mannose 6-phosphate <=> D-Fructose 6-phosphate | cytosol | 5.3.1.8 | PP_1277 or PP_1776 | -
MBCOAi: 3-Methylbutanoyl-CoA:(acceptor) 2,3-oxidoreductase | Flavin adenine dinucleotide oxidized + Isovaleryl-CoA => 3-Methylbut-2-enoyl-CoA + Flavin adenine dinucleotide reduced | cytosol | 1.3.8.4, 1.3.8.7, 1.3.99.10 | PP_4064 | -
MCITS: 2-methylcitrate synthase | H2O + Oxaloacetate + Propanoyl-CoA => 2-Methylcitrate + Coenzyme A + H+ | cytosol | 2.3.3.5 | PP_2335 | -
MCITD: 2-methylcitrate dehydratase | 2-Methylcitrate => Cis-2-Methylaconitate + H2O | cytosol | 4.2.1.79 | PP_2338 | -
MICITDr: 2-methylisocitrate dehydratase | Cis-2-Methylaconitate + H2O <=> Methylisocitrate | cytosol | 4.2.1.99 | PP_2336 | -
MCITL2: Methylisocitrate lyase | Methylisocitrate <=> Succinate + Pyruvate | cytosol | 4.1.3.30 | PP_2334 | -
PGLYCP: Phosphoglycolate phosphatase | 2-Phosphoglycolate + H2O => Glycolate C2H3O3 + Phosphate | cytosol | 3.1.3.18 | PP_0416 or PP_1764 | -
PGMT: Phosphoglucomutase | D-Glucose 1-phosphate <=> D-Glucose 6-phosphate | cytosol | 5.4.2.2, 5.4.2.5, 5.4.2.8 | PP_1777 or PP_3578 or PP_5288 | -
R1PK: Ribose 1-phosphokinase | ATP C10H12N5O13P3 + Alpha-D-Ribose 1-phosphate => ADP C10H12N5O10P2 + H+ + D-Ribose 1,5-bisphosphate | cytosol | - | - | -
R15BPK: Ribose-1,5-bisphosphokinase | ATP C10H12N5O13P3 + D-Ribose 1,5-bisphosphate => ADP C10H12N5O10P2 + 5-Phospho-alpha-D-ribose 1-diphosphate | cytosol | 2.7.4.23 | PP_4469 | -
TAUDO: Taurine dioxygenase | 2-Oxoglutarate + O2 + Taurine C2H7NO3S => Aminoacetaldehyde + CO2 + H+ + Sulfite + Succinate | cytosol | 1.14.11.17 | PP_0169 or PP_0230 | -
UDPG4E: UDPglucose 4-epimerase | UDPglucose <=> UDPgalactose | cytosol | 5.1.3.2 | PP_0551 or PP_1803 or PP_3129 | -
URIH: Uridine hydrolase | H2O + Uridine => D-Ribose + Uracil | cytosol | 3.2.2.3 | PP_2460 | -
VCOAD: Acyl-CoA dehydrogenase (pentanoyl-CoA) | Flavin adenine dinucleotide oxidized + Pentanoyl-CoA <=> Flavin adenine dinucleotide reduced + Pent-2-enoyl-CoA | cytosol | - | PP_1893 or PP_2216 | -
2HESR: 2-hydroxyethyldisulfide reductase | 2 Reduced glutathione + 2-hydroxyethyldisulfide => Oxidized glutathione + 2 Mercaptoethanol | cytosol | - | PP_2933 | -
CURR: NADPH-dependent curcumin reductase | H+ + Nicotinamide adenine dinucleotide phosphate - reduced + Curcumin => Nicotinamide adenine dinucleotide phosphate + Dihydrocurcumin | cytosol | - | PP_2476 | -
DHCURR: NADPH-dependent dihydrocurcumin reductase | H+ + Nicotinamide adenine dinucleotide phosphate - reduced + Dihydrocurcumin => Nicotinamide adenine dinucleotide phosphate + Tetrahydrocurcumin | cytosol | - | PP_2476 | -
A5PISO: Arabinose-5-phosphate isomerase | D-Ribulose 5-phosphate <=> D-Arabinose 5-phosphate | cytosol | 5.3.1.13 | PP_0957 or PP_1806 | -
ADNUC: Adenosine hydrolase | Adenosine + H2O => Adenine + D-Ribose | cytosol | 3.2.2.1, 3.2.2.7, 3.2.2.8 | PP_2460 | -
ALCD19: Alcohol dehydrogenase (glycerol) | D-Glyceraldehyde + H+ + Nicotinamide adenine dinucleotide - reduced <=> Glycerol + Nicotinamide adenine dinucleotide | cytosol | 1.1.1.21, 1.1.1.72 | PP_0545 or PP_1616 or PP_2694 | -
GLYK: Glycerol kinase | ATP C10H12N5O13P3 + Glycerol => ADP C10H12N5O10P2 + H+ + Glycerol 3-phosphate | cytosol | 2.7.1.30 | PP_1075 | -
G3PD2: Glycerol-3-phosphate dehydrogenase (NADP) | Glycerol 3-phosphate + Nicotinamide adenine dinucleotide phosphate <=> Dihydroxyacetone phosphate + H+ + Nicotinamide adenine dinucleotide phosphate - reduced | cytosol | 1.1.1.94 | PP_4169 | -
ALDD19xr: Aldehyde dehydrogenase (phenylacetaldehyde, NAD) | H2O + Nicotinamide adenine dinucleotide + Phenylacetaldehyde => 2 H+ + Nicotinamide adenine dinucleotide - reduced + Phenylacetic acid | cytosol | 1.2.1.39, 1.2.1.5 | PP_2680 or (PP_3463 and PP_3464 and PP_3465) | -
PACCOAL: Phenylacetate-CoA ligase | ATP C10H12N5O13P3 + Coenzyme A + Phenylacetic acid => AMP C10H12N5O7P + Diphosphate + Phenylacetyl-CoA | cytosol | 6.2.1.30 | PP_3279 | -
PACCOAE: Ring 1,2-phenylacetyl-CoA epoxidase (NADPH) | H+ + O2 + Nicotinamide adenine dinucleotide phosphate - reduced + Phenylacetyl-CoA => H2O + Nicotinamide adenine dinucleotide phosphate + Ring 1,2-epoxyphenylacetyl-CoA | cytosol | - | PP_3274 and PP_3275 and PP_3276 and PP_3277 and PP_3278 | -
REPHACCOAI: Ring 1,2-epoxyphenylacetyl-CoA isomerase (oxepin-CoA forming) | Ring 1,2-epoxyphenylacetyl-CoA <=> 2-oxepin-2(3H)-ylideneacetyl-CoA | cytosol | - | PP_3283 | -
OXCOAHDH: Oxepin-CoA hydrolase/ 3-oxo-5,6-dehydrosuberyl-CoA semialdehyde dehydrogenase (NADP+) | 2-oxepin-2(3H)-ylideneacetyl-CoA + 2 H2O + Nicotinamide adenine dinucleotide phosphate => 3-oxo-5,6-dehydrosuberyl-CoA + 2 H+ + Nicotinamide adenine dinucleotide phosphate - reduced | cytosol | - | PP_3270 | -
OXDHCOAT: 3-oxo-5,6-dehydrosuberyl-CoA thiolase | 3-oxo-5,6-dehydrosuberyl-CoA + Coenzyme A => 2,3-dehydroadipyl-CoA + Acetyl-CoA | cytosol | 2.3.1.223 | PP_3280 and PP_3283 | -
DHACOAH: 2,3-dehydroadipyl-CoA hydratase | 2,3-dehydroadipyl-CoA + H2O <=> (3S)-3-Hydroxyadipyl-CoA | cytosol | 4.2.1.17 | PP_3284 | -
HADPCOADH3: 3-hydroxyadipyl-CoA dehydrogenase (NAD+) | (3S)-3-Hydroxyadipyl-CoA + Nicotinamide adenine dinucleotide <=> H+ + Nicotinamide adenine dinucleotide - reduced + 3-Oxoadipyl-CoA | cytosol | 1.1.1.157, 1.1.1.35 | PP_3282 | -
ALDD2x: Aldehyde dehydrogenase (acetaldehyde, NAD) | Acetaldehyde + H2O + Nicotinamide adenine dinucleotide => Acetate + 2 H+ + Nicotinamide adenine dinucleotide - reduced | cytosol | 1.2.1.3, 1.2.1.5 | PP_0545 or PP_2589 or PP_2694 | -
DDGLK: 2-dehydro-3-deoxygluconokinase | 2-Dehydro-3-deoxy-D-gluconate + ATP C10H12N5O13P3 => 2-Dehydro-3-deoxy-D-gluconate 6-phosphate + ADP C10H12N5O10P2 + H+ | cytosol | 2.7.1.178, 2.7.1.45 | PP_3378 | -
MOTH1: Maltooligosyltrehalose trehalohydrolase (maltosyltrehalose) | H2O + Maltosyltrehalose => Maltose C12H22O11 + Trehalose | cytosol | - | PP_4051 | -
MTI: Maltose trehalose isomerase | Trehalose <=> Maltose C12H22O11 | cytosol | 5.4.99.16 | PP_2918 or PP_4059 | -
AMALT1: Amylomaltase (maltotriose) | Maltose C12H22O11 + Maltotriose C18H32O16 <=> D-Glucose + Maltotetraose | cytosol | 2.4.1.25 | PP_4052 | -
MOTS1: Maltooligosyltrehalose synthase (maltotetraose) | Maltotetraose => Maltosyltrehalose | cytosol | - | PP_4053 | -